Methylglyoxal Metabolism in an organism or community that the file does not name
Subsystem of SRR9220435.asm1 (Gibbons-Lab/2021_microbiome_course_data), a genome-scale metabolic model of an organism or community that the file does not name. It holds 4 reactions and 6 genes.
The model file names no subsystems; reactions are grouped by the subsystem or pathway that their identifiers have in BiGG, VMH, KEGG or MetaCyc, so a group may be only a fragment of its pathway.

- Dihydroxyacetone phosphate → Methylglyoxal + Phosphate in the cytosol. Methylglyoxal synthase (EC 4.2.3.3), encoded by k141_154_342 (can also be spontaneous). Rhea 17937, 17938; KEGG R01016; MetaNetX MNXR101551.
- H+ + Methylglyoxal + Nicotinamide adenine dinucleotide phosphate - reduced → Acetol cytosol + Nicotinamide adenine dinucleotide phosphate in the cytosol. Aldose reductase (methylglyoxal) (EC 1.1.1.-), encoded by k141_154_195 or k141_184_45 or k141_25_188 or k141_25_484. Rhea 27986, 27987; KEGG R02528; MetaNetX MNXR95788.
- H+ + Methylglyoxal + Nicotinamide adenine dinucleotide - reduced → D-Lactaldehyde + Nicotinamide adenine dinucleotide in the cytosol. D-Lactaldehyde:NAD+ 1-oxidoreductase (EC 1.1.1.78, 1.1.1.79), encoded by k141_184_45. Rhea 24528, 24529; KEGG R02527; MetaNetX MNXR101008.
- H+ + D-Lactaldehyde + Nicotinamide adenine dinucleotide - reduced ⇌ (R)-Propane-1,2-diol + Nicotinamide adenine dinucleotide in the cytosol. Lacaldehyde reductase (R-propane-1,2-diol forming) (EC 1.1.1.77), encoded by k141_154_382 or k141_184_45. Rhea 23872, 23873; KEGG R03080; MetaNetX MNXR95713.

Genes: k141_154_195, k141_184_45, k141_25_188, k141_25_484, k141_154_382, k141_154_342